SRR9219863.asm1 (Gibbons-Lab/2021_microbiome_course_data): Nucleotide Metabolism
Organism: an organism or community that the file does not name
48 reactions and 23 genes.
The model file names no subsystems; reactions are grouped by the subsystem or pathway that their identifiers have in BiGG, VMH, KEGG or MetaCyc, so a group may be only a fragment of its pathway.

1. Adenylate kinase (Inorganic triphosphate) (ADK2), EC 2.7.4.3
   AMP + Inorganic triphosphate <=> ADP + Diphosphate  (cytosol)
   Genes: k141_228_4

2. Adenylate kinase (Inorganic triphosphate) (ADK2_1)
   AMP + Inorganic triphosphate <=> ADP + Diphosphate  (cytosol)
   Genes: k141_228_4

3. NCAIR synthetase and NCAIR mutase (AIRC4)
   5-amino-1-(5-phospho-D-ribosyl)imidazole + ATP + Bicarbonate => 5-amino-1-(5-phospho-D-ribosyl)imidazole-4-carboxylate + ADP + H+ + Phosphate  (cytosol)
   Genes: k141_896_47 and k141_896_48

4. ATP pyridoxal 5'-phosphotransferase (ATPX5P)
   ATP + Pyridoxamine => ADP + Pyridoxamine 5'-phosphate + H+  (cytosol)
   Genes: k141_337_4

5. Carbamate kinase (CBMKr2)
   ATP + CO2 + Ammonium => ADP + Carbamoyl phosphate + 2 H+  (cytosol)
   Genes: k141_949_38

6. Aspartate carbamoyltransferase (ASPCT_2)
   L-Aspartate + Carbamoyl phosphate => N-Carbamoyl-L-aspartate + H+ + Phosphate  (cytosol)
   Genes: k141_608_109

7. DTTP cytidine 5'-phosphotransferase (CDDTPP)
   Cytidine + DTTP <=> CMP + DTDP + H+  (cytosol)
   Genes: k141_1164_8

8. CMP deaminase (CMPDAi), EC 3.5.4.12
   CMP + H2O + H+ => Ammonium + UMP  (cytosol)
   Genes: k141_883_2

9. CTP synthase  NH3 (CTPS1), EC 6.3.4.2
   ATP + Ammonium + UTP => ADP + CTP + 2 H+ + Phosphate  (cytosol)
   Genes: k141_212_125 or k141_479_2

10. Cytidine kinase (ATP) (CYTDK1_1)
   ATP + Cytidine => ADP + CMP + H+  (cytosol)
   Genes: k141_1164_8

11. Cytidine kinase (GTP) (CYTDK2_1)
   Cytidine + GTP => CMP + GDP + H+  (cytosol)
   Genes: k141_1164_8

12. Cytidylate kinase (dCMP,dGTP) (CYTK11_1)
   Cytidine + DGTP <=> CMP + DGDP + H+  (cytosol)
   Genes: k141_1164_8

13. DATP cytidine 5'-phosphotransferase (DACTPP)
   Cytidine + DATP => CMP + DADP + H+  (cytosol)
   Genes: k141_1164_8

14. DATP uridine 5'-phosphotransferase (DAUPP)
   DATP + Uridine => DADP + UMP + H+  (cytosol)
   Genes: k141_1164_8

15. DCTP cytidine 5'-phosphotransferase (DCPP)
   Cytidine + DCTP => CMP + DCDP + H+  (cytosol)
   Genes: k141_1164_8

16. DGTP uridine 5'-phosphotransferase (DGUPP)
   DGTP + Uridine => DGDP + UMP + H+  (cytosol)
   Genes: k141_1164_8

17. Dihydoorotic acid dehydrogenase NAD (DHORD6)
   (S)-Dihydroorotate + Nicotinamide adenine dinucleotide => H+ + Nicotinamide adenine dinucleotide - reduced + Orotate  (cytosol)
   Genes: k141_198_7 or (k141_715_7 and k141_99_2)

18. Deoxyribokinase (DRBK_1)
   ATP + Deoxyribose => 2-Deoxy-D-ribose 5-phosphate + ADP + H+  (cytosol)
   Genes: k141_684_91

19. DTTP uridine 5'-phosphotransferase (DTUPP)
   DTTP + Uridine => DTDP + UMP + H+  (cytosol)
   Genes: k141_1164_8

20. DUTP cytidine 5'-phosphotransferase (DUCYTP)
   Cytidine + DUTP => CMP + DUDP + H+  (cytosol)
   Genes: k141_1164_8

21. DUTP diphosphatase (DUTPDP_1)
   DUTP + H2O => DUMP + Diphosphate + H+  (cytosol)
   Genes: k141_956_33

22. 5'-nucleotidase (dUMP) (NTD1_1)
   DUMP + H2O => Deoxyuridine + Phosphate  (cytosol)
   Genes: k141_103_10

23. Deoxyuridine phosphorylase (DURIPP_1)
   Deoxyuridine + Phosphate <=> 2-Deoxy-D-ribose 1-phosphate + Uracil  (cytosol)
   Genes: k141_204_158 or k141_204_160

24. Purine-nucleoside phosphorylase (Deoxyadenosine) (PUNP2_1)
   Deoxyadenosine + Phosphate <=> 2-Deoxy-D-ribose 1-phosphate + Adenine  (cytosol)
   Genes: k141_204_158

25. Purine-nucleoside phosphorylase (Deoxyguanosine) (PUNP4_1)
   Deoxyguanosine + Phosphate <=> 2-Deoxy-D-ribose 1-phosphate + Guanine  (cytosol)
   Genes: k141_204_158

26. Purine-nucleoside phosphorylase (Deoxyinosine) (PUNP6_1)
   Deoxyinosine + Phosphate <=> 2-Deoxy-D-ribose 1-phosphate + Hypoxanthine  (cytosol)
   Genes: k141_204_158

27. Purine-nucleoside phosphorylase (Inosine) (PUNP5_1)
   Inosine + Phosphate <=> Hypoxanthine + Alpha-D-Ribose 1-phosphate  (cytosol)
   Genes: k141_204_158

28. Purine-nucleoside phosphorylase (Adenosine) (PUNP1_1)
   Adenosine + Phosphate <=> Adenine + Alpha-D-Ribose 1-phosphate  (cytosol)
   Genes: k141_204_158

29. Purine-nucleoside phosphorylase (Xanthosine) (PUNP7_1)
   Phosphate + Xanthosine <=> Alpha-D-Ribose 1-phosphate + Xanthine  (cytosol)
   Genes: k141_204_158

30. Pyrimidine-nucleoside phosphorylase (cytosine) (PYNP1_1)
   Cytidine + Phosphate <=> Cytosine + Alpha-D-Ribose 1-phosphate  (cytosol)
   Genes: k141_204_160

31. DUTP uridine 5'-phosphotransferase (DUUPP)
   DUTP + Uridine => DUDP + UMP + H+  (cytosol)
   Genes: k141_1164_8

32. Glutamyl-tRNA synthetase (GLUTRS_3)
   ATP + L-Glutamate + TRNA (Glu) => AMP + L-Glutamyl-tRNA(Glu) + Diphosphate  (cytosol)
   Genes: k141_1206_3

33. 5-Methylcytosine aminohydrolase (MCSNAH), EC 3.5.4.1
   5-Methylcytosine + H2O + H+ => Ammonium + Thymine  (cytosol)
   Genes: k141_1397_2 or k141_766_31

34. Nucleoside triphosphate pyrophosphorylase (ditp) (NTPP10_1)
   DITP(4-) + H2O => DIMP C10H12N4O7P + Diphosphate + H+  (cytosol)
   Genes: k141_1200_17

35. Nucleoside triphosphate pyrophosphorylase (xtp) (NTPP11_1)
   H2O + XTP => Diphosphate + Xanthosine 5'-phosphate + H+  (cytosol)
   Genes: k141_1200_17

36. Nucleoside triphosphate pyrophosphorylase (dgtp) (NTPP1_1)
   DGTP + H2O => DGMP + Diphosphate + H+  (cytosol)
   Genes: k141_1200_17

37. Nucleoside triphosphate pyrophosphorylase (gtp) (NTPP2_1)
   GTP + H2O => GMP + Diphosphate + H+  (cytosol)
   Genes: k141_1200_17

38. Nucleoside triphosphate pyrophosphorylase (utp) (NTPP8_1)
   H2O + UTP => Diphosphate + UMP + H+  (cytosol)
   Genes: k141_1200_17

39. Nucleoside triphosphate pyrophosphorylase (itp) (NTPP9_1)
   H2O + ITP => IMP + Diphosphate + H+  (cytosol)
   Genes: k141_1200_17

40. Purine-nucleoside phosphorylase (Guanosine) (PUNP3_1)
   Guanosine + Phosphate => Guanine + Alpha-D-Ribose 1-phosphate  (cytosol)
   Genes: k141_204_158

41. Pyrimidine-nucleoside phosphorylase (uracil) (PYNP2r_1)
   Phosphate + Uridine => Alpha-D-Ribose 1-phosphate + Uracil  (cytosol)
   Genes: k141_204_160

42. UTP cytidine 5'-phosphotransferase (UCPP)
   Cytidine + UTP => CMP + UDP + H+  (cytosol)
   Genes: k141_1164_8

43. DCTP uridine 5'-phosphotransferase (UDCTPP)
   DCTP + Uridine => DCDP + UMP + H+  (cytosol)
   Genes: k141_1164_8

44. UTP uridine 5'-phosphotransferase (UDUPP)
   Uridine + UTP => UDP + UMP + H+  (cytosol)
   Genes: k141_1164_8

45. Uridine kinase (ATP:Uridine) (URIK1_1)
   ATP + Uridine => ADP + UMP + H+  (cytosol)
   Genes: k141_1164_8

46. Uridine kinase (GTP:Uridine) (URIK2_1)
   GTP + Uridine => GDP + UMP + H+  (cytosol)
   Genes: k141_1164_8

47. Uridine kinase (ITP:Uridine) (URIK3_1)
   ITP + Uridine => IDP + UMP + H+  (cytosol)
   Genes: k141_1164_8

48. ITP cytidine 5'-phosphotransferase (UUPP)
   Cytidine + ITP => CMP + IDP + H+  (cytosol)
   Genes: k141_618_3